A KEGG organism pathway
Organism: Pantoea eucalypti (Prokaryotes > Bacteria > Enterobacteria > Pantoea) (part 1 of 2)
Genes are placed on KEGG's reference pathway by orthology. The organism may not use every step.

Reaction sequence 1:
1) beta-D-Glucose 6-phosphate <=> D-Glucono-1,5-lactone 6-phosphate. beta-D-Glucose 6-phosphate + NADP+ <=> D-Glucono-1,5-lactone 6-phosphate + NADPH + H+ (R02736, EC 1.1.1.363, 1.1.1.49). Catalysed by glucose-6-phosphate 1-dehydrogenase: zwf (EE896_08200). Alternatively: beta-D-Glucose 6-phosphate + NAD+ <=> D-Glucono-1,5-lactone 6-phosphate + NADH + H+ (R10907, EC 1.1.1.363). Catalysed by glucose-6-phosphate 1-dehydrogenase: zwf.
2) D-Glucono-1,5-lactone 6-phosphate <=> 6-Phospho-D-gluconate. D-Glucono-1,5-lactone 6-phosphate + H2O <=> 6-Phospho-D-gluconate (R02035, EC 3.1.1.31). Catalysed by 6-phosphogluconolactonase: EE896_07575, EE896_13605.
3) 6-Phospho-D-gluconate <=> D-Ribulose 5-phosphate. 6-Phospho-D-gluconate + NADP+ <=> D-Ribulose 5-phosphate + CO2 + NADPH + H+ (R01528, EC 1.1.1.44). Catalysed by 6-phosphogluconate dehydrogenase: gndA (EE896_06865). Alternatively: 6-Phospho-D-gluconate + NAD+ <=> D-Ribulose 5-phosphate + CO2 + NADH + H+ (R10221, EC 1.1.1.343). Catalysed by 6-phosphogluconate dehydrogenase: gndA.
4) D-Ribulose 5-phosphate <=> D-Xylulose 5-phosphate (R01529, EC 5.1.3.1). Catalysed by ribulose-phosphate 3-epimerase: EE896_01915.
5) From the product of step 3: D-Ribulose 5-phosphate <=> D-Ribose 5-phosphate. D-Ribose 5-phosphate <=> D-Ribulose 5-phosphate (R01056, EC 5.3.1.6). Catalysed by ribose 5-phosphate isomerase A: rpiA (EE896_03805).
6) D-Ribose 5-phosphate + D-Xylulose 5-phosphate <=> Sedoheptulose 7-phosphate + D-Glyceraldehyde 3-phosphate. Sedoheptulose 7-phosphate + D-Glyceraldehyde 3-phosphate <=> D-Ribose 5-phosphate + D-Xylulose 5-phosphate (R01641, EC 2.2.1.1). Catalysed by transketolase: tkt (EE896_03765), tkt (EE896_05370), EE896_11645, EE896_11650.
7) Sedoheptulose 7-phosphate + D-Glyceraldehyde 3-phosphate <=> D-Erythrose 4-phosphate + D-Fructose 6-phosphate (R08575, EC 2.2.1.2). Catalysed by transaldolase: tal (EE896_05375), tal (EE896_16240).
8) D-Erythrose 4-phosphate + D-Xylulose 5-phosphate <=> D-Fructose 6-phosphate + D-Glyceraldehyde 3-phosphate. D-Fructose 6-phosphate + D-Glyceraldehyde 3-phosphate <=> D-Erythrose 4-phosphate + D-Xylulose 5-phosphate (R01067, EC 2.2.1.1). Catalysed by transketolase: tkt, EE896_11645, EE896_11650.
9) D-Fructose 6-phosphate <=> alpha-D-Glucose 6-phosphate. alpha-D-Glucose 6-phosphate <=> D-Fructose 6-phosphate (R13199, EC 5.3.1.9). Catalysed by glucose-6-phosphate isomerase: EE896_17845.
10) alpha-D-Glucose 6-phosphate <=> beta-D-Glucose 6-phosphate (R02739, EC 5.1.3.15, 5.3.1.9). Catalysed by glucose-6-phosphate 1-epimerase: EE896_08630; glucose-6-phosphate isomerase: EE896_17845.

Reaction sequence 2:
1) D-Galacturonate <=> D-Tagaturonate (R01983, EC 5.3.1.12). Catalysed by glucuronate isomerase: uxaC (EE896_02915).
2) D-Tagaturonate <=> D-Altronate. D-Altronate + NAD+ <=> D-Tagaturonate + NADH + H+ (R02555, EC 1.1.1.58). Catalysed by tagaturonate reductase: EE896_02920.
3) D-Altronate <=> 2-Dehydro-3-deoxy-D-gluconate. D-Altronate <=> 2-Dehydro-3-deoxy-D-gluconate + H2O (R01540, EC 4.2.1.7). Catalysed by altronate hydrolase: EE896_02925.
4) 2-Dehydro-3-deoxy-D-gluconate <=> 2-Dehydro-3-deoxy-6-phospho-D-gluconate. ATP + 2-Dehydro-3-deoxy-D-gluconate <=> ADP + 2-Dehydro-3-deoxy-6-phospho-D-gluconate (R01541, EC 2.7.1.45). Catalysed by 2-dehydro-3-deoxygluconokinase: EE896_00120, EE896_18445.
5) 2-Dehydro-3-deoxy-6-phospho-D-gluconate <=> Pyruvate + D-Glyceraldehyde 3-phosphate. 2-Dehydro-3-deoxy-6-phospho-D-gluconate <=> D-Glyceraldehyde 3-phosphate + Pyruvate (R05605, EC 4.1.2.14). Catalysed by 2-dehydro-3-deoxyphosphogluconate aldolase / (4S)-4-hydroxy-2-oxoglutarate aldolase: eda (EE896_08205).

Reaction sequence 3:
1) Sulfate <=> Adenylyl sulfate. ATP + Sulfate <=> Diphosphate + Adenylyl sulfate (R00529, EC 2.7.7.4). Catalysed by sulfate adenylyltransferase subunit 1: cysN (EE896_04270); sulfate adenylyltransferase subunit 2: cysD (EE896_04265).
2) Adenylyl sulfate <=> 3'-Phosphoadenylyl sulfate. ATP + Adenylyl sulfate <=> ADP + 3'-Phosphoadenylyl sulfate (R00509, EC 2.7.1.25). Catalysed by adenylylsulfate kinase: cysC (EE896_04275).
3) 3'-Phosphoadenylyl sulfate <=> Sulfite. Thioredoxin + 3'-Phosphoadenylyl sulfate <=> Thioredoxin disulfide + Sulfite + Adenosine 3',5'-bisphosphate (R02021, EC 1.8.4.8). Catalysed by phosphoadenosine phosphosulfate reductase: EE896_04245.
4) Sulfite <=> Hydrogen sulfide. Hydrogen sulfide + 3 NADP+ + 3 H2O <=> Sulfite + 3 NADPH + 3 H+ (R00858, EC 1.8.1.2). Catalysed by sulfite reductase (NADPH) flavoprotein alpha-component: cysJ (EE896_04235), EE896_17215; sulfite reductase (NADPH) hemoprotein beta-component: cysI (EE896_04240).

Reaction sequence 4:
1) Nitrate <=> Nitrite. Nitrite + Acceptor + H2O <=> Nitrate + Reduced acceptor (R00798, EC 1.7.99.-). Catalysed by nitrate reductase / nitrite oxidoreductase, alpha subunit: EE896_04340; nitrate reductase / nitrite oxidoreductase, beta subunit: narH (EE896_04345); assimilatory nitrate reductase catalytic subunit: EE896_10890; nitrate reductase gamma subunit: narI (EE896_04355).
2) Nitrite <=> Ammonia. Ammonia + 3 NAD+ + 2 H2O <=> Nitrite + 3 NADH + 3 H+ (R00787, EC 1.7.1.4). Catalysed by nitrite reductase [NAD(P)H]: nirD (EE896_10895). Alternatively: Ammonia + 3 NADP+ + 2 H2O <=> Nitrite + 3 NADPH + 3 H+ (R00789, EC 1.7.1.4). Catalysed by nitrite reductase [NAD(P)H]: nirD.

Reaction sequence 5:
1) Acetyl-CoA <=> Acetyl phosphate. Acetyl-CoA + Orthophosphate <=> CoA + Acetyl phosphate (R00230, EC 2.3.1.8). Catalysed by phosphate acetyltransferase: EE896_06135.
2) Acetyl phosphate <=> Acetate. ATP + Acetate <=> ADP + Acetyl phosphate (R00315, EC 2.7.2.1). Catalysed by acetate kinase: EE896_06140.

Reaction sequence 6:
1) Phosphoenolpyruvate + CO2 <=> Oxaloacetate. Orthophosphate + Oxaloacetate <=> H2O + Phosphoenolpyruvate + CO2 (R00345, EC 4.1.1.31). Catalysed by phosphoenolpyruvate carboxylase: EE896_00895.
2) Oxaloacetate <=> (S)-Malate. (S)-Malate + NAD+ <=> Oxaloacetate + NADH + H+ (R00342, EC 1.1.1.37). Catalysed by malate dehydrogenase: mdh (EE896_02520).

Reaction sequence 7 (genes listed for only part of it):
1) CO2 + D-Ribulose 1,5-bisphosphate <=> 3-Phospho-D-glycerate. Reaction R00024. No gene is listed for this step.
2) 3-Phospho-D-glycerate <=> 3-Phospho-D-glyceroyl phosphate. ATP + 3-Phospho-D-glycerate <=> ADP + 3-Phospho-D-glyceroyl phosphate (R01512, EC 2.7.2.3). Catalysed by phosphoglycerate kinase: EE896_03775.
3) 3-Phospho-D-glyceroyl phosphate <=> D-Glyceraldehyde 3-phosphate. D-Glyceraldehyde 3-phosphate + Orthophosphate + NAD+ <=> 3-Phospho-D-glyceroyl phosphate + NADH + H+ (R01061, EC 1.2.1.12). Catalysed by glyceraldehyde 3-phosphate dehydrogenase (phosphorylating): gapA (EE896_08635).
4) D-Glyceraldehyde 3-phosphate <=> Glycerone phosphate (R01015, EC 5.3.1.1). Catalysed by triosephosphate isomerase (TIM): tpiA (EE896_00795).
5) D-Glyceraldehyde 3-phosphate + Glycerone phosphate <=> D-Fructose 1,6-bisphosphate. D-Fructose 1,6-bisphosphate <=> Glycerone phosphate + D-Glyceraldehyde 3-phosphate (R01068, EC 4.1.2.13). Catalysed by fructose-bisphosphate aldolase, class II: fbaA (EE896_03780), EE896_09880, EE896_16590.
6) D-Fructose 1,6-bisphosphate <=> D-Fructose 6-phosphate. D-Fructose 1,6-bisphosphate + H2O <=> D-Fructose 6-phosphate + Orthophosphate (R00762, EC 3.1.3.11). Catalysed by fructose-1,6-bisphosphatase II: glpX (EE896_00820); fructose-1,6-bisphosphatase I: EE896_02755.
7) D-Fructose 6-phosphate + D-Glyceraldehyde 3-phosphate <=> D-Erythrose 4-phosphate + D-Xylulose 5-phosphate. Reaction R01067 (tkt, EE896_11645, EE896_11650), as in step 8 of reaction sequence 1.
8) D-Erythrose 4-phosphate + Glycerone phosphate <=> Sedoheptulose 1,7-bisphosphate. Sedoheptulose 1,7-bisphosphate <=> Glycerone phosphate + D-Erythrose 4-phosphate (R01829, EC 4.1.2.13). Catalysed by fructose-bisphosphate aldolase, class II: fbaA, EE896_09880, EE896_16590.
9) From the product of step 7: D-Erythrose 4-phosphate + D-Fructose 6-phosphate <=> Sedoheptulose 7-phosphate + D-Glyceraldehyde 3-phosphate. Reaction R08575 (tal), as in step 7 of reaction sequence 1.
10) From the product of step 8: Sedoheptulose 1,7-bisphosphate <=> Sedoheptulose 7-phosphate. Reaction R01845. No gene is listed for this step.
11) Sedoheptulose 7-phosphate + D-Glyceraldehyde 3-phosphate <=> D-Ribose 5-phosphate + D-Xylulose 5-phosphate. Reaction R01641 (tkt, EE896_11645, EE896_11650), as in step 6 of reaction sequence 1.
12) D-Ribose 5-phosphate <=> D-Ribulose 5-phosphate. Reaction R01056 (rpiA), as in step 5 of reaction sequence 1.
13) From the product of step 11: D-Xylulose 5-phosphate <=> D-Ribulose 5-phosphate. Reaction R01529 (EE896_01915), as in step 4 of reaction sequence 1.
14) D-Ribulose 5-phosphate <=> D-Ribulose 1,5-bisphosphate. Reaction R01523. No gene is listed for this step.

Reaction sequence 8 (genes listed for only part of it):
1) Acetyl-CoA <=> Pyruvate. Reaction R01196 or R10866. No gene is listed for this step.
2) Pyruvate <=> Phosphoenolpyruvate. ATP + Pyruvate + H2O <=> AMP + Phosphoenolpyruvate + Orthophosphate (R00199, EC 2.7.9.2). Catalysed by pyruvate, water dikinase: ppsA (EE896_10610).
3) Phosphoenolpyruvate <=> Oxaloacetate. Reaction R00345 (EE896_00895), as in step 1 of reaction sequence 6.
4) Oxaloacetate <=> (S)-Malate. Reaction R00342 (mdh), as in step 2 of reaction sequence 6.
5) (S)-Malate <=> Fumarate. (S)-Malate <=> Fumarate + H2O (R01082, EC 4.2.1.2). Catalysed by fumarate hydratase, class I: EE896_20675; fumarate hydratase, class II: fumC (EE896_10040).
6) Fumarate <=> Succinate. Quinone + Succinate <=> Hydroquinone + Fumarate (R02164, EC 1.3.5.1). Catalysed by succinate dehydrogenase flavoprotein subunit: sdhA (EE896_13820); succinate dehydrogenase iron-sulfur subunit: sdhB (EE896_13815); succinate dehydrogenase cytochrome b subunit: sdhC (EE896_13830); succinate dehydrogenase membrane anchor subunit: sdhD (EE896_13825).
7) Succinate <=> Succinyl-CoA. ATP + Succinate + CoA <=> ADP + Orthophosphate + Succinyl-CoA (R00405, EC 6.2.1.5). Catalysed by succinyl-CoA synthetase alpha subunit: sucD (EE896_13795); succinyl-CoA synthetase beta subunit: sucC (EE896_13800).
8) Succinyl-CoA <=> 2-Oxoglutarate. Reaction R01197. No gene is listed for this step.
9) 2-Oxoglutarate <=> Isocitrate. Isocitrate + NADP+ <=> 2-Oxoglutarate + CO2 + NADPH + H+ (R00267, EC 1.1.1.42). Catalysed by isocitrate dehydrogenase: EE896_11935.
10) Isocitrate <=> cis-Aconitate. Isocitrate <=> cis-Aconitate + H2O (R01900, EC 4.2.1.3). Catalysed by aconitate hydratase: acnA (EE896_08950); aconitate hydratase 2 / 2-methylisocitrate dehydratase: acnB (EE896_15815).
11) cis-Aconitate <=> Citrate. Citrate <=> cis-Aconitate + H2O (R01325, EC 4.2.1.3). Catalysed by aconitate hydratase: acnA; aconitate hydratase 2 / 2-methylisocitrate dehydratase: acnB.
12) Citrate <=> (3S)-Citryl-CoA. Reaction R01322. No gene is listed for this step.
13) (3S)-Citryl-CoA <=> Oxaloacetate + Acetyl-CoA. Reaction R00354. No gene is listed for this step.

Reaction sequence 9 (genes listed for only part of it):
1) Glycine <=> L-Serine. 5,10-Methylenetetrahydrofolate + Glycine + H2O <=> Tetrahydrofolate + L-Serine (R00945, EC 2.1.2.1). Catalysed by glycine hydroxymethyltransferase: EE896_04975.
2) L-Serine <=> Hydroxypyruvate. Reaction R00588. No gene is listed for this step.
3) Hydroxypyruvate <=> D-Glycerate. D-Glycerate + NAD+ <=> Hydroxypyruvate + NADH + H+ (R01388, EC 1.1.1.29, 1.1.1.81). Catalysed by glycerate dehydrogenase: EE896_20495; glyoxylate/hydroxypyruvate/2-ketogluconate reductase: ghrB (EE896_00110); glyoxylate/hydroxypyruvate reductase: EE896_07325, ghrA (EE896_11605).
4) D-Glycerate <=> 2-Phospho-D-glycerate. D-Glycerate + ATP <=> 2-Phospho-D-glycerate + ADP (R08572, EC 2.7.1.165). Catalysed by glycerate 2-kinase: EE896_04190.
5) 2-Phospho-D-glycerate <=> Phosphoenolpyruvate. 2-Phospho-D-glycerate <=> Phosphoenolpyruvate + H2O (R00658, EC 4.2.1.11). Catalysed by enolase 1/2/3: EE896_04220.
6) Phosphoenolpyruvate <=> Oxaloacetate. Reaction R00345 (EE896_00895), as in step 1 of reaction sequence 6.
7) Oxaloacetate <=> (S)-Malate. Reaction R00342 (mdh), as in step 2 of reaction sequence 6.
8) (S)-Malate <=> L-Malyl-CoA. Reaction R01256. No gene is listed for this step.
9) L-Malyl-CoA <=> Glyoxylate. Reaction R00473. No gene is listed for this step.
10) Glyoxylate <=> Glycine. Reaction R00588. No gene is listed for this step.

Reaction sequence 10 (genes listed for only part of it):
1) Oxaloacetate + Propanoyl-CoA <=> 2-Methylcitrate. Reaction R00931. No gene is listed for this step.
2) 2-Methylcitrate <=> 2-Methyl-trans-aconitate. Reaction R11263. No gene is listed for this step.
3) 2-Methyl-trans-aconitate <=> (Z)-But-2-ene-1,2,3-tricarboxylate. Reaction R11264. No gene is listed for this step.
4) (Z)-But-2-ene-1,2,3-tricarboxylate <=> (2S,3R)-3-Hydroxybutane-1,2,3-tricarboxylate. (2S,3R)-3-Hydroxybutane-1,2,3-tricarboxylate <=> (Z)-But-2-ene-1,2,3-tricarboxylate + H2O (R04425, EC 4.2.1.99). Catalysed by aconitate hydratase 2 / 2-methylisocitrate dehydratase: acnB; aconitate hydratase A / 2-methylisocitrate dehydratase: acnA.
5) (2S,3R)-3-Hydroxybutane-1,2,3-tricarboxylate <=> Succinate. (2S,3R)-3-Hydroxybutane-1,2,3-tricarboxylate <=> Pyruvate + Succinate (R00409, EC 4.1.3.30). Catalysed by isocitrate/methylisocitrate lyase: aceA (EE896_17885).
6) Succinate <=> Fumarate. Reaction R02164 (sdhA, sdhB, sdhC, sdhD), as in step 6 of reaction sequence 8.
7) Fumarate <=> (S)-Malate. Reaction R01082 (EE896_20675, fumC), as in step 5 of reaction sequence 8.
8) (S)-Malate <=> Oxaloacetate. Reaction R00342 (mdh), as in step 2 of reaction sequence 6. Alternatively: (S)-Malate + Quinone <=> Oxaloacetate + Hydroquinone (R00361, EC 1.1.5.4). Catalysed by malate dehydrogenase (quinone): mqo (EE896_01100), mqo (EE896_20705).

Reaction sequence 11 (genes listed for only part of it):
1) L-Aspartate <=> 4-Phospho-L-aspartate. ATP + L-Aspartate <=> ADP + 4-Phospho-L-aspartate (R00480, EC 2.7.2.4). Catalysed by aspartate kinase: lysC (EE896_17840); bifunctional aspartokinase / homoserine dehydrogenase 1: thrA (EE896_16260); bifunctional aspartokinase / homoserine dehydrogenase 2: EE896_00885.
2) 4-Phospho-L-aspartate <=> L-Aspartate 4-semialdehyde. L-Aspartate 4-semialdehyde + Orthophosphate + NADP+ <=> 4-Phospho-L-aspartate + NADPH + H+ (R02291, EC 1.2.1.11). Catalysed by aspartate-semialdehyde dehydrogenase: asd (EE896_01680).
3) L-Aspartate 4-semialdehyde <=> L-2,4-Diaminobutanoate. L-Glutamate + L-Aspartate 4-semialdehyde <=> 2-Oxoglutarate + L-2,4-Diaminobutanoate (R06977, EC 2.6.1.76). Catalysed by diaminobutyrate-2-oxoglutarate transaminase: EE896_20730.
4) L-2,4-Diaminobutanoate <=> N(gamma)-Acetyldiaminobutyrate. Reaction R06978. No gene is listed for this step.
5) N(gamma)-Acetyldiaminobutyrate <=> Ectoine. Reaction R06979. No gene is listed for this step.

Further reactions:
* Acetyl-CoA <=> Malonyl-CoA. ATP + Acetyl-CoA + HCO3- <=> ADP + Orthophosphate + Malonyl-CoA (R00742, EC 6.4.1.2). Catalysed by acetyl-CoA carboxylase, biotin carboxylase subunit: accC (EE896_02405); acetyl-CoA carboxylase carboxyl transferase subunit alpha: accA (EE896_15500); acetyl-CoA carboxylase carboxyl transferase subunit beta: accD (EE896_06070); acetyl-CoA carboxylase biotin carboxyl carrier protein: accB (EE896_02410).
* 3-Hydroxypropionyl-CoA <=> Propenoyl-CoA. 3-Hydroxypropionyl-CoA <=> Propenoyl-CoA + H2O (R03045, EC 4.2.1.17). Catalysed by 3-hydroxyacyl-CoA dehydrogenase / enoyl-CoA hydratase / 3-hydroxybutyryl-CoA epimerase: fadJ (EE896_05945); 3-hydroxyacyl-CoA dehydrogenase / enoyl-CoA hydratase / 3-hydroxybutyryl-CoA epimerase / enoyl-CoA isomerase: fadB (EE896_18110).
* Propenoyl-CoA <=> Propanoyl-CoA. Propanoyl-CoA + NADP+ <=> Propenoyl-CoA + NADPH + H+ (R00919, EC 1.3.1.-). Catalysed by acrylyl-CoA reductase (NADPH): EE896_03630.
* Crotonoyl-CoA <=> (S)-3-Hydroxybutanoyl-CoA. (S)-3-Hydroxybutanoyl-CoA <=> Crotonoyl-CoA + H2O (R03026, EC 4.2.1.17). Catalysed by 3-hydroxyacyl-CoA dehydrogenase / enoyl-CoA hydratase / 3-hydroxybutyryl-CoA epimerase: fadJ; 3-hydroxyacyl-CoA dehydrogenase / enoyl-CoA hydratase / 3-hydroxybutyryl-CoA epimerase / enoyl-CoA isomerase: fadB.
* (S)-3-Hydroxybutanoyl-CoA <=> Acetoacetyl-CoA. (S)-3-Hydroxybutanoyl-CoA + NAD+ <=> Acetoacetyl-CoA + NADH + H+ (R01975, EC 1.1.1.35). Catalysed by 3-hydroxyacyl-CoA dehydrogenase / enoyl-CoA hydratase / 3-hydroxybutyryl-CoA epimerase: fadJ; 3-hydroxyacyl-CoA dehydrogenase / enoyl-CoA hydratase / 3-hydroxybutyryl-CoA epimerase / enoyl-CoA isomerase: fadB.
* Acetoacetyl-CoA <=> Acetyl-CoA. 2 Acetyl-CoA <=> CoA + Acetoacetyl-CoA (R00238, EC 2.3.1.16). Catalysed by acetyl-CoA acyltransferase: fadI (EE896_05940), fadA (EE896_18115).
* Acetaldehyde <=> Acetyl-CoA. Acetaldehyde + CoA + NAD+ <=> Acetyl-CoA + NADH + H+ (R00228, EC 1.2.1.10). Catalysed by acetaldehyde dehydrogenase / alcohol dehydrogenase: adhE (EE896_08755).
* Oxaloacetate + Acetyl-CoA <=> Citrate. Citrate + CoA <=> Acetyl-CoA + H2O + Oxaloacetate (R00351, EC 2.3.3.1). Catalysed by citrate synthase: EE896_13835.
* Isocitrate <=> Oxalosuccinate. Isocitrate + NADP+ <=> Oxalosuccinate + NADPH + H+ (R01899, EC 1.1.1.42). Catalysed by isocitrate dehydrogenase: EE896_11935.
* Oxalosuccinate <=> 2-Oxoglutarate. Oxalosuccinate <=> 2-Oxoglutarate + CO2 (R00268, EC 1.1.1.42). Catalysed by isocitrate dehydrogenase: EE896_11935.
* 2-Oxoglutarate <=> L-Glutamate. L-Glutamate + NADP+ + H2O <=> 2-Oxoglutarate + Ammonia + NADPH + H+ (R00248, EC 1.4.1.13, 1.4.1.3). Catalysed by glutamate dehydrogenase (NAD(P)+): EE896_21000; glutamate synthase (NADPH) large chain: EE896_17210.
* 5-Aminopentanoate <=> 5-Oxopentanoate. 5-Aminopentanoate + 2-Oxoglutarate <=> 5-Oxopentanoate + L-Glutamate (R02274, EC 2.6.1.48). Catalysed by 4-aminobutyrate aminotransferase / (S)-3-amino-2-methylpropionate transaminase / 5-aminovalerate transaminase: gabT (EE896_07335).
* 5-Oxopentanoate <=> Glutarate. 5-Oxopentanoate + NAD+ + H2O <=> Glutarate + NADH + H+ (R02401, EC 1.2.1.20). Catalysed by succinate-semialdehyde dehydrogenase / glutarate-semialdehyde dehydrogenase: EE896_02490, EE896_07275, EE896_12615.
* L-Lysine <=> D-Lysine (R00460, EC 5.1.1.10). Catalysed by amino-acid racemase: EE896_19490.
* 2-Oxoadipate <=> (R)-2-Hydroxyglutarate. 2-Oxoadipate + Oxygen <=> (R)-2-Hydroxyglutarate + CO2 (R13011, EC 1.13.11.93). Catalysed by 2-oxoadipate dioxygenase/decarboxylase: EE896_09295.
* (R)-2-Hydroxyglutarate <=> 2-Oxoglutarate (R13036, EC 1.1.-.-). Catalysed by (R)-2-hydroxyglutarate dehydrogenase: EE896_10595.
* 5-Carboxy-2-pentenoyl-CoA <=> (3S)-3-Hydroxyadipyl-CoA. 5-Carboxy-2-pentenoyl-CoA + H2O <=> (3S)-3-Hydroxyadipyl-CoA (R06942, EC 4.2.1.17). Catalysed by 3-hydroxyacyl-CoA dehydrogenase / enoyl-CoA hydratase / 3-hydroxybutyryl-CoA epimerase: fadJ; 3-hydroxyacyl-CoA dehydrogenase / enoyl-CoA hydratase / 3-hydroxybutyryl-CoA epimerase / enoyl-CoA isomerase: fadB.
* (3S)-3-Hydroxyadipyl-CoA <=> 3-Oxoadipyl-CoA. (3S)-3-Hydroxyadipyl-CoA + NAD+ <=> 3-Oxoadipyl-CoA + NADH + H+ (R06941, EC 1.1.1.35). Catalysed by 3-hydroxyacyl-CoA dehydrogenase / enoyl-CoA hydratase / 3-hydroxybutyryl-CoA epimerase: fadJ; 3-hydroxyacyl-CoA dehydrogenase / enoyl-CoA hydratase / 3-hydroxybutyryl-CoA epimerase / enoyl-CoA isomerase: fadB.
* 3-Oxoadipyl-CoA <=> Succinyl-CoA. Succinyl-CoA + Acetyl-CoA <=> CoA + 3-Oxoadipyl-CoA (R00829, EC 2.3.1.16). Catalysed by acetyl-CoA acyltransferase: fadI, fadA.
* Acetate <=> Acetyl-CoA. ATP + Acetate + CoA <=> AMP + Diphosphate + Acetyl-CoA (R00235, EC 6.2.1.1). Catalysed by acetyl-CoA synthetase: acs (EE896_17595).
* 10-Formyltetrahydrofolate <=> 5,10-Methenyltetrahydrofolate. 5,10-Methenyltetrahydrofolate + H2O <=> 10-Formyltetrahydrofolate + H+ (R01655, EC 3.5.4.9). Catalysed by methylenetetrahydrofolate dehydrogenase (NADP+) / methenyltetrahydrofolate cyclohydrolase: folD (EE896_14380).
* 5,10-Methenyltetrahydrofolate <=> 5,10-Methylenetetrahydrofolate. 5,10-Methylenetetrahydrofolate + NADP+ <=> 5,10-Methenyltetrahydrofolate + NADPH (R01220, EC 1.5.1.5). Catalysed by methylenetetrahydrofolate dehydrogenase (NADP+) / methenyltetrahydrofolate cyclohydrolase: folD.
* 5,10-Methylenetetrahydrofolate <=> 5-Methyltetrahydrofolate. 5-Methyltetrahydrofolate + NAD+ <=> 5,10-Methylenetetrahydrofolate + NADH + H+ (R07168, EC 1.5.1.54). Catalysed by methylenetetrahydrofolate reductase (NADH): metF (EE896_00890).
* L-Lysine <=> Cadaverine. L-Lysine <=> Cadaverine + CO2 (R00462, EC 4.1.1.18). Catalysed by lysine decarboxylase: ldcC (EE896_15495).
* (2R)-3-Sulfolactate <=> 3-Sulfopyruvate. (2R)-3-Sulfolactate + NAD+ <=> 3-Sulfopyruvate + NADH + H+ (R07136, EC 1.1.1.37). Catalysed by malate dehydrogenase: mdh.
* D-Galactonate <=> 2-Dehydro-3-deoxy-D-galactonate. D-Galactonate <=> 2-Dehydro-3-deoxy-D-galactonate + H2O (R03033, EC 4.2.1.6). Catalysed by galactonate dehydratase: dgoD (EE896_00045).
* Ascorbate <=> L-Ascorbate 6-phosphate. Protein N(pi)-phospho-L-histidine + Ascorbate <=> Protein histidine + L-Ascorbate 6-phosphate (R07671, EC 2.7.1.194). Catalysed by ascorbate PTS system EIIA or EIIAB component: EE896_09870, cmtB (EE896_21105); ascorbate PTS system EIIB component: EE896_09890, EE896_21110; ascorbate PTS system EIIC component: EE896_09885, EE896_21115.
* L-Ribulose 5-phosphate <=> D-Xylulose 5-phosphate (R05850, EC 5.1.3.4). Catalysed by L-ribulose-5-phosphate 4-epimerase: araD (EE896_08990).
* 3-Oxopropanoate <=> Acetyl-CoA. 3-Oxopropanoate + CoA + NAD+ <=> Acetyl-CoA + CO2 + NADH + H+ (R00705, EC 1.2.1.18, 1.2.1.27). Catalysed by malonate-semialdehyde dehydrogenase (acetylating) / methylmalonate-semialdehyde dehydrogenase: mmsA (EE896_01465).
* 3-Oxopropanoate <=> Acetyl-CoA. 3-Oxopropanoate + CoA + NADP+ <=> Acetyl-CoA + CO2 + NADPH + H+ (R00706, EC 1.2.1.18). Catalysed by malonate-semialdehyde dehydrogenase (acetylating) / methylmalonate-semialdehyde dehydrogenase: mmsA.
* D-Fructose 6-phosphate <=> D-Fructose 1,6-bisphosphate. ATP + D-Fructose 6-phosphate <=> ADP + D-Fructose 1,6-bisphosphate (R00756, EC 2.7.1.11). Catalysed by 6-phosphofructokinase 1: pfkA (EE896_00780), EE896_09895.
* Oxaloacetate <=> Phosphoenolpyruvate. ATP + Oxaloacetate <=> ADP + Phosphoenolpyruvate + CO2 (R00341, EC 4.1.1.49). Catalysed by phosphoenolpyruvate carboxykinase (ATP): pckA (EE896_01835).
* Nitrate <=> Nitrite. Nitrate + Hydroquinone <=> Nitrite + Quinone + H2O (R09497, EC 1.7.5.1). Catalysed by nitrate reductase / nitrite oxidoreductase, alpha subunit: EE896_04340; nitrate reductase / nitrite oxidoreductase, beta subunit: narH; nitrate reductase gamma subunit: narI.
* Acetaldehyde <=> Acetate. Acetaldehyde + NAD+ + H2O <=> Acetate + NADH + H+ (R00710, EC 1.2.1.3). Catalysed by aldehyde dehydrogenase (NAD+): EE896_07280.
* Acetaldehyde <=> Acetate. Acetaldehyde + NADP+ + H2O <=> Acetate + NADPH + H+ (R00711, EC 1.2.1.-). Catalysed by aldehyde dehydrogenase: EE896_11550.
* Ethylene glycol <=> Glycolaldehyde. Ethylene glycol + NAD+ <=> Glycolaldehyde + NADH + H+ (R01781, EC 1.1.1.77). Catalysed by lactaldehyde reductase: fucO (EE896_20520).
* Glycolaldehyde <=> Glycolate. Glycolaldehyde + NAD+ + H2O <=> Glycolate + NADH + H+ (R01333, EC 1.2.1.21). Catalysed by lactaldehyde dehydrogenase / glycolaldehyde dehydrogenase: aldA (EE896_09360).
* Glycolate <=> Glyoxylate. Glycolate + NADP+ <=> Glyoxylate + NADPH + H+ (R00465, EC 1.1.1.79). Catalysed by glyoxylate/hydroxypyruvate/2-ketogluconate reductase: ghrB; glyoxylate/hydroxypyruvate reductase: EE896_07325, ghrA.
* Glycolate <=> Glyoxylate. Glycolate + NAD+ <=> Glyoxylate + NADH + H+ (R00717, EC 1.1.1.29). Catalysed by glycerate dehydrogenase: EE896_20495.
* (S)-Malate <=> Glyoxylate. (S)-Malate + CoA <=> Acetyl-CoA + H2O + Glyoxylate (R00472, EC 2.3.3.9). Catalysed by malate synthase: aceB (EE896_17890).
* Pyruvate <=> Phosphoenolpyruvate. ATP + Pyruvate <=> ADP + Phosphoenolpyruvate (R00200, EC 2.7.1.40). Catalysed by pyruvate kinase: pyk (EE896_08190), pykF (EE896_10545).
* Pyruvate <=> Acetyl-CoA. Pyruvate + CoA + NAD+ <=> Acetyl-CoA + CO2 + NADH + H+ (R00209, EC 1.2.1.104). Catalysed by pyruvate dehydrogenase E1 component: aceE (EE896_15855); dihydrolipoyl dehydrogenase: lpdA (EE896_15845); pyruvate dehydrogenase E2 component (dihydrolipoyllysine-residue acetyltransferase): aceF (EE896_15850).
* Pyruvate <=> Acetyl-CoA. Acetyl-CoA + Formate <=> CoA + Pyruvate (R00212, EC 2.3.1.54). Catalysed by formate C-acetyltransferase: pflB (EE896_12935).
* Succinate semialdehyde <=> Succinate. Succinate semialdehyde + NAD+ + H2O <=> Succinate + NADH + H+ (R00713, EC 1.2.1.16, 1.2.1.24). Catalysed by succinate-semialdehyde dehydrogenase / glutarate-semialdehyde dehydrogenase: EE896_02490, EE896_07275, EE896_12615; succinate-semialdehyde dehydrogenase: EE896_19675.
* Succinate semialdehyde <=> Succinate. Succinate semialdehyde + NADP+ + H2O <=> Succinate + NADPH + H+ (R00714, EC 1.2.1.16, 1.2.1.79). Catalysed by succinate-semialdehyde dehydrogenase / glutarate-semialdehyde dehydrogenase: EE896_02490, EE896_07275, EE896_12615; succinate-semialdehyde dehydrogenase: EE896_19675.
* L-Glutamate <=> L-Glutamine. 2 L-Glutamate + NADP+ <=> L-Glutamine + 2-Oxoglutarate + NADPH + H+ (R00114, EC 1.4.1.13). Catalysed by glutamate synthase (NADPH) large chain: EE896_17210.
* L-Glutamate <=> 2-Oxoglutarate. L-Glutamate + NAD+ + H2O <=> 2-Oxoglutarate + Ammonia + NADH + H+ (R00243, EC 1.4.1.3). Catalysed by glutamate dehydrogenase (NAD(P)+): EE896_21000.
* 2-Oxoglutarate <=> Succinyl-CoA. 2-Oxoglutarate + CoA + NAD+ <=> Succinyl-CoA + CO2 + NADH + H+ (R08549, EC 1.2.1.105). Catalysed by 2-oxoglutarate dehydrogenase E1 component: sucA (EE896_13810); dihydrolipoyl dehydrogenase: lpdA; 2-oxoglutarate dehydrogenase E2 component (dihydrolipoamide succinyltransferase): odhB (EE896_13805).
* 4-Aminobutanoate <=> Succinate semialdehyde. 4-Aminobutanoate + 2-Oxoglutarate <=> Succinate semialdehyde + L-Glutamate (R01648, EC 2.6.1.19). Catalysed by 4-aminobutyrate aminotransferase: gabT (EE896_19105); 4-aminobutyrate aminotransferase / (S)-3-amino-2-methylpropionate transaminase / 5-aminovalerate transaminase: gabT.
* L-Glutamate <=> L-Glutamyl-tRNA(Glu). tRNA(Glu) + L-Glutamate + ATP <=> L-Glutamyl-tRNA(Glu) + Diphosphate + AMP (R05578, EC 6.1.1.17). Catalysed by glutamyl-tRNA synthetase: gltX (EE896_05530).
* L-Glutamyl-tRNA(Glu) <=> (S)-4-Amino-5-oxopentanoate. L-Glutamyl-tRNA(Glu) + NADPH + H+ <=> (S)-4-Amino-5-oxopentanoate + tRNA(Glu) + NADP+ (R04109, EC 1.2.1.70). Catalysed by glutamyl-tRNA reductase: hemA (EE896_11000).
* (S)-4-Amino-5-oxopentanoate <=> 5-Aminolevulinate. 5-Aminolevulinate <=> (S)-4-Amino-5-oxopentanoate (R02272, EC 5.4.3.8). Catalysed by glutamate-1-semialdehyde 2,1-aminomutase: hemL (EE896_15640).
* 5-Aminolevulinate <=> Porphobilinogen. 2 5-Aminolevulinate <=> Porphobilinogen + 2 H2O (R00036, EC 4.2.1.24). Catalysed by porphobilinogen synthase: hemB (EE896_01425).
* Porphobilinogen <=> Hydroxymethylbilane. 4 Porphobilinogen + H2O <=> Hydroxymethylbilane + 4 Ammonia (R00084, EC 2.5.1.61). Catalysed by hydroxymethylbilane synthase: hemC (EE896_18305).
* Hydroxymethylbilane <=> Uroporphyrinogen III. Hydroxymethylbilane <=> Uroporphyrinogen III + H2O (R03165, EC 4.2.1.75). Catalysed by uroporphyrinogen-III synthase: hemD (EE896_18310).
* Uroporphyrinogen III <=> Precorrin 2. 2 S-Adenosyl-L-methionine + Uroporphyrinogen III <=> 2 S-Adenosyl-L-homocysteine + Precorrin 2 (R03194, EC 2.1.1.107). Catalysed by uroporphyrin-III C-methyltransferase / precorrin-2 dehydrogenase / sirohydrochlorin ferrochelatase: cobA (EE896_04260); uroporphyrin-III C-methyltransferase: cobA (EE896_10885); uroporphyrin-III C-methyltransferase: hemX (EE896_18315).
* Precorrin 2 <=> Sirohydrochlorin. Precorrin 2 + NAD+ <=> Sirohydrochlorin + NADH + H+ (R03947, EC 1.3.1.76). Catalysed by uroporphyrin-III C-methyltransferase / precorrin-2 dehydrogenase / sirohydrochlorin ferrochelatase: cobA.
* Isocitrate <=> Glyoxylate. Isocitrate <=> Succinate + Glyoxylate (R00479, EC 4.1.3.1). Catalysed by isocitrate/methylisocitrate lyase: aceA.

This pathway is Microbial metabolism in diverse environments - Pantoea eucalypti.
KEGG pathway pey01120
Class: Pathway map
